mevalonate pathway I in Flavonifractor plautii
Subsystem of YL31 (AGStecher/OMM12-Resource), a genome-scale metabolic model of Flavonifractor plautii. It holds 5 reactions and 7 genes.

1. Acetyl-CoA:acetyl-CoA C-acetyltransferase (rxn00178_c0), EC 2.3.1.16, 2.3.1.9
   2 Acetyl-CoA <-> CoA + Acetoacetyl-CoA  (cytosol)
   Genes: QQR04640_1 or QQR05084_1 or QQR07186_1 or QQR07521_1 or QQR07540_1 or QQR07581_1

2. Isopentenyl-diphosphate delta3-delta2-isomerase (rxn00830_c0), EC 5.3.3.2
   Isopentenyldiphosphate <-> DMAPP  (cytosol)

3. butanoyl-CoA:acetyl-CoA C-butanoyltransferase (rxn00874_c0), EC 2.3.1.9, 2.3.1.16
   Acetyl-CoA + Butyryl-CoA <-> CoA + 3-Oxohexanoyl-CoA  (cytosol)
   Genes: QQR04640_1 or QQR07186_1 or QQR07521_1 or QQR07581_1

4. (R)-Mevalonate:NADP+ oxidoreductase (CoA acylating) (rxn01501_c0), EC 1.1.1.34
   2 H+ + 2 NADPH + HMG-CoA -> 2 NADP + CoA + Mevalonic acid  (cytosol)
   Genes: QQR04654_1

5. Isopentenyl phosphate isomerase (rxn13773_c0), EC 5.3.3.2
   Isopentenyl phosphate <-> DMAP  (cytosol)